A KEGG organism pathway
Organism: Arthrobacter zhangbolii (Prokaryotes > Bacteria > Actinomycetota > Arthrobacter)
The steps and any description are KEGG's general ones. This genome's genes are matched to them by orthology.
Only part of this genome's gene assignments is listed here.

## Reactions
* Hydrogen sulfide => L-Cysteine. O-Acetyl-L-serine + Hydrogen sulfide <=> L-Cysteine + Acetate (R00897, EC 2.5.1.47). Catalysed by cysteine synthase: cysK (MUK71_10210).

The pathway described above: Sulfur cycle - Arthrobacter zhangbolii
KEGG pathway azh01320
Class: Pathway map

Sulfur is one of the six most common chemical elements CHNOPS that constitute living organisms. This map shows a biogeochemical cycle of sulfur compounds and how different microorganisms are responsible for chemical transformations under different environments including atmospheric, hydrospheric and lithospheric environments. Details of chemical reactions and responsible enzymes are shown in map00920 for Sulfur metabolism. Here chemical transformations are represented by KEGG modules, including sulfur reduction from elemental sulfur to hydrogen sulfide by sulfur-reducing bacteria and archaea, sulfide oxidation from hydrogen sulfide to elemental sulfur by sulfur-oxidizing phototrophs, sulfur oxidataion from thiosulfate to sulfate by sulfur-oxidizing chemotrophs, dissimilatory sulfate reduction by sulfate-reducing bacteria and archaea, and assimilatory sulfate reduction by both prokaryotes and eukaryotes excluding animals.

## Modules complete in this genome
* Cysteine biosynthesis, serine => cysteine (M00021)
